Lactobacillus sunkii DSM 19904 (Tjmoutinho/Lactobacillus): Histidine metabolism
Organism: Lentilactobacillus sunkii DSM 19904
13 reactions and 12 genes.
The model file names no subsystems; reactions are grouped by the subsystem or pathway that their identifiers have in BiGG, VMH, KEGG or MetaCyc, so a group may be only a fragment of its pathway.

- 2-Oxoglutarate + L-histidinol-phosphate <=> L-Glutamate + imidazole acetol-phosphate in the cytosol. 5-Amino-2-oxopentanoate:2-oxoglutarate aminotransferase (EC 2.6.1.9), encoded by 1423808_._3_._peg_._1991.
- L-Glutamate + Formamide => H2O + N-Formimino-L-glutamate in the cytosol. N-Formimino-L-glutamate formiminohydrolase (EC 3.5.3.8), encoded by 1423808_._3_._peg_._453.
- L-Glutamate + 5-Formiminotetrahydrofolate <=> Tetrahydrofolate + N-Formimino-L-glutamate in the cytosol. 5-Formiminotetrahydrofolate:L-glutamate N-formiminotransferase (EC 2.1.2.5), encoded by 1423808_._3_._peg_._77.
- H2O + L-histidinol-phosphate => Phosphate + L-Histidinol in the cytosol. L-Histidinol-phosphate phosphohydrolase (EC 3.1.3.15), encoded by 1423808_._3_._peg_._1982.
- NAD + L-Histidinol <=> NADH + H+ + L-Histidinal in the cytosol. L-Histidinol:NAD+ oxidoreductase (EC 1.1.1.23), encoded by 1423808_._3_._peg_._2140 or 1423808_._3_._peg_._2140.
- H2O + NAD + L-Histidinal => NADH + 2 H+ + L-Histidine in the cytosol. L-Histidinal:NAD+ oxidoreductase (EC 1.1.1.23), encoded by 1423808_._3_._peg_._2140 or 1423808_._3_._peg_._2140.
- H2O + Anserine <=> beta-Alanine + 1-Methylhistidine in the cytosol. beta-Alanyl-N(pai)-methyl-L-histidine hydrolase (EC 3.4.13.20, 3.4.13.5), encoded by 1423808_._3_._peg_._1650.
- H2O + N-Formyl-L-aspartate <=> L-Aspartate + Formate in the cytosol. N-Formyl-L-aspartate amidohydrolase (EC 3.5.1.15, 3.5.1.8), encoded by 1423808_._3_._peg_._213.
- H2O + Phosphoribosyl-ATP => PPi + 2 H+ + Phosphoribosyl-AMP in the cytosol. Phosphoribosyl-ATP pyrophosphohydrolase (EC 3.6.1.31), encoded by (1423808_._3_._peg_._1989 or 1423808_._3_._peg_._1990) and 1423808_._3_._peg_._1989.
- H2O + Phosphoribosyl-AMP <=> phosphoribosylformiminoaicar-phosphate in the cytosol. 1-(5-phospho-D-ribosyl)-AMP 1,6-hydrolase (EC 3.5.4.19), encoded by (1423808_._3_._peg_._1989 or 1423808_._3_._peg_._1990) and 1423808_._3_._peg_._1989.
- H+ + phosphoribosylformiminoaicar-phosphate <=> phosphoribulosylformimino-AICAR-phosphate in the cytosol. N-(5'-Phospho-D-ribosylformimino)-5-amino-1- (5''-phospho-D-ribosyl)-4-imidazolecarboxamide ketol-isomerase (EC 5.3.1.16), encoded by 1423808_._3_._peg_._1987.
- L-Glutamine + phosphoribulosylformimino-AICAR-phosphate => L-Glutamate + 2 H+ + D-erythro-imidazol-glycerol-phosphate + AICAR in the cytosol. Imidazole-glycerol-3-phosphate synthase (EC 2.4.2.-, 4.1.3.-, 4.3.2.10), encoded by 1423808_._3_._peg_._1988.
- D-erythro-imidazol-glycerol-phosphate => H2O + imidazole acetol-phosphate in the cytosol. D-erythro-1-(Imidazol-4-yl)glycerol 3-phosphate hydro-lyase (EC 4.2.1.19), encoded by 1423808_._3_._peg_._1985.

Genes: 1423808_._3_._peg_._1991, 1423808_._3_._peg_._1982, 1423808_._3_._peg_._2140, 1423808_._3_._peg_._1989, 1423808_._3_._peg_._1990, 1423808_._3_._peg_._1650, 1423808_._3_._peg_._1987, 1423808_._3_._peg_._213, 1423808_._3_._peg_._1988, 1423808_._3_._peg_._453, 1423808_._3_._peg_._1985, 1423808_._3_._peg_._77